# Cardiolipin Biosynthesis CL(a-13:0/a-17:0/i-16:0/i-20:0)[rac] (SMP0366385)

Organism: Homo sapiens
Category: Metabolite Pathway / Metabolic

## Reactions among these elements
1. Dihydroxyacetone phosphate + NADH => Glycerol 3-phosphate + NAD; catalysed by Glycerol-3-phosphate dehydrogenase [NAD(+)], cytoplasmic (GPD1)
2. Anteisotridecanoyl-CoA + Glycerol 3-phosphate => Coenzyme A + LysoPA(a-13:0/0:0); catalysed by Glycerol-3-phosphate acyltransferase (GPAM)
3. LysoPA(a-13:0/0:0) + Anteisoheptadecanoyl-CoA => PA(a-13:0/a-17:0) + Coenzyme A; catalysed by 1-Acyl-sn-glycerol-3-phosphate acyltransferase epsilon (AGPAT5)
4. Cytidine triphosphate + PA(a-13:0/a-17:0) => Pyrophosphate + CDP-DG(a-13:0/a-17:0); catalysed by Phosphatidate cytidylyltransferase 2 (CDS2)
5. CDP-DG(a-13:0/a-17:0) + Glycerol 3-phosphate => PGP(a-13:0/a-17:0) + Cytidine monophosphate; catalysed by CDP-diacylglycerol--glycerol-3-phosphate 3-phosphatidyltransferase, mitochondrial (PGS1)

## Proteins
Glycerol-3-phosphate dehydrogenase [NAD(+)], cytoplasmic (GPD1, P21695); 1-Acyl-sn-glycerol-3-phosphate acyltransferase epsilon (AGPAT5, Q9NUQ2); Phosphatidate cytidylyltransferase 2 (CDS2, O95674); CDP-diacylglycerol--glycerol-3-phosphate 3-phosphatidyltransferase, mitochondrial (PGS1, Q32NB8); Phosphatidylglycerophosphatase and protein-tyrosine phosphatase 1 (PTPMT1, Q8WUK0); Cardiolipin synthase (CRLS1, Q9UJA2); Glycerol-3-phosphate acyltransferase

## Genes in the diagram
GPAM

## Metabolites
Anteisoheptadecanoyl-CoA; Anteisotridecanoyl-CoA; CDP-DG(a-13:0/a-17:0); CDP-DG(i-16:0/i-20:0); Coenzyme A; Cytidine monophosphate; Cytidine triphosphate; Dihydroxyacetone phosphate; Glycerol 3-phosphate; Hydrogen Ion; LysoPA(a-13:0/0:0); NAD; NADH; PA(a-13:0/a-17:0); PG(16:0/16:0); PGP(a-13:0/a-17:0); Phosphate; Pyrophosphate; Water

## Description
Cardiolipin (CL) is an important component of the inner mitochondrial membrane where it constitutes about 20% of the total lipid composition. It is essential for the optimal function of numerous enzymes that are involved in mitochondrial energy metabolism (Wikipedia). Cardiolipin biosynthesis occurs mainly in the mitochondria, but there also exists an alternative synthesis route for CDP-diacylglycerol that takes place in the endoplasmic reticulum. This second route may supplement this pathway. All membrane-localized enzymes are coloured dark green in the image. First, dihydroxyacetone phosphate (or glycerone phosphate) from glycolysis is used by the cytosolic enzyme glycerol-3-phosphate dehydrogenase [NAD(+)] to synthesize sn-glycerol 3-phosphate. Second, the mitochondrial outer membrane enzyme glycerol-3-phosphate acyltransferase esterifies an acyl-group to the sn-1 position of sn-glycerol 3-phosphate to form 1-acyl-sn-glycerol 3-phosphate (lysophosphatidic acid or LPA). Third, the enzyme 1-acyl-sn-glycerol-3-phosphate acyltransferase converts LPA into phosphatidic acid (PA or 1,2-diacyl-sn-glycerol 3-phosphate) by esterifying an acyl-group to the sn-2 position of the glycerol backbone. PA is then transferred to the inner mitochondrial membrane to continue cardiolipin synthesis. Fourth, magnesium-dependent phosphatidate cytidylyltransferase catalyzes the conversion of PA into CDP-diacylglycerol. Fifth, CDP-diacylglycerol--glycerol-3-phosphate 3-phosphatidyltransferase synthesizes phosphatidylglycerophosphate (PGP). Sixth, phosphatidylglycerophosphatase and protein-tyrosine phosphatase dephosphorylates PGP to form phosphatidylglycerol (PG). Last, cardiolipin synthase catalyzes the synthesis of cardiolipin by transferring a phosphatidyl group from a second CDP-diacylglycerol to PG. It requires a divalent metal cation cofactor.

## References
PMID 16678169, PMID 21173190, PMID 22409430, PMID 16460752, PMID 24549054, PMID 7772607, PMID 14702039, PMID 17974005